iJO1366 (lgerlin/xfas-metabolic-model), a genome-scale metabolic model of an organism or community that the file does not name: subsystems with one or two reactions
The model file names no subsystems; reactions are grouped by the subsystem or pathway that their identifiers have in BiGG, VMH, KEGG or MetaCyc, so a group may be only a fragment of its pathway.

Alternate Carbon
- S-Adenosyl-L-methionine + trans-Aconitate -> S-Adenosyl-L-homocysteine + E-3-carboxy-2-pentenedioate 6-methyl ester in the cytoplasm. Trans-aconitate methyltransferase (EC 2.1.1.144), no gene assigned.
- trans-Aconitate <-> cis-Aconitate in the cytoplasm. aconitate isomerase (spontaneous) (EC 5.3.3.7), no gene assigned.

Selenoamino acid metabolism
- H2O + Selenide + ATP -> AMP + Phosphate + Selenophosphate in the cytoplasm. Selenophosphate synthase (EC 2.7.9.3), no gene assigned.

Glycine, serine, alanine, and threonine metabolism
- L-Threonine -> Glycine + Acetaldehyde in the cytoplasm. Threonine aldolase, no gene assigned.
- L-Allo-threonine -> Glycine + Acetaldehyde in the cytoplasm. L-allo-Threonine Aldolase, no gene assigned.

ROS Detoxification
- 2 Superoxide anion + 2 H+ -> Hydrogen peroxide + O2 in the cytoplasm. superoxide dismutase (EC 1.15.1.1), no gene assigned. Closed in the default model.
- 2 Hydrogen peroxide -> 2 H2O + O2 in the cytoplasm. catalase (EC 1.11.1.21, 1.11.1.6), no gene assigned. Closed in the default model.

Biomass and maintenance functions
- H2O + ATP -> H+ + Phosphate + ADP in the cytoplasm. nucleoside-triphosphatase (ATP) (EC 3.6.1.15, 3.6.1.3, 3.6.1.5), no gene assigned.
- H2O + ATP -> H+ + Phosphate + ADP in the cytoplasm. ATP maintenance requirement (EC 3.6.1.15, 3.6.1.3, 3.6.1.5), no gene assigned.

Glycine, serine and threonine metabolism
- H2O + NAD+ + Betaine aldehyde -> NADH + 2 H+ + Glycine betaine in the cytoplasm. betaine-aldehyde dehydrogenase (EC 1.2.1.8), no gene assigned.

Alternate Carbon and Nitrogen source, Amines and Polyamines Metabolism
- NADP+ + H2O + Betaine aldehyde -> 2 H+ + Glycine betaine + NADPH in the cytoplasm. betaine-aldehyde dehydrogenase (EC 1.2.1.8), no gene assigned.

Benzoate degradation
- CoA + 3-Oxoadipyl-CoA -> Succinyl-CoA + Acetyl-CoA in the cytoplasm. 3-oxoadipyl-CoA thiolase (EC 2.3.1.16, 2.3.1.174), no gene assigned.

Ubiquinone and other terpenoid-quinone biosynthesis
- chorismate -> Isochorismate in the cytoplasm. Isochorismate Synthase, no gene assigned.

Other Amino Acid Metabolism
- NAD+ + Choline -> NADH + H+ + Betaine aldehyde in the cytoplasm. choline dehydrogenase (EC 1.1.1, 1.1.1.1), no gene assigned.

Iron uptake and metabolism
- NADPH + 2 flavodoxin semi oxidized -> NADP+ + H+ + 2 Flavodoxin reduced in the cytoplasm. flavodoxin reductase (NADPH), no gene assigned.

Butanoate metabolism
- H2O + CO2 <-> Bicarbonate + H+ in the cytoplasm. HCO3 equilibration reaction (EC 4.2.1.1), no gene assigned.

Cofactor and Prosthetic Group Metabolism
- Reduced thioredoxin + Hydrogen peroxide -> Oxidized thioredoxin + 2 H2O in the cytoplasm. hydrogen peroxide reductase (thioredoxin) (EC 1.11.1.15, 1.11.1.16), no gene assigned.

Respiration
- Diphosphate + ATP <-> ADP + Inorganic triphosphate in the cytoplasm. polyphosphate kinase, no gene assigned.
- ATP + Phosphate <-> Diphosphate + ADP in the cytoplasm. polyphosphate kinase, no gene assigned.

Sulfite metabolism
- Thiosulfate + Hydrogen cyanide -> H+ + Sulfite + Thiocyanate in the cytoplasm. Cyanide sulfurtransferase (EC 2.8.1.1), no gene assigned.

Nucleotides and nucleic acids
- 2 H2O + O2 + Urate -> Allantoin + CO2 + Hydrogen peroxide in the cytoplasm. uricase (EC 1.7.3.3), no gene assigned.

Glutathione metabolism
- 2 Reduced glutathione + Hydrogen peroxide -> Oxidized glutathione + 2 H2O in the cytoplasm. glutathione peridoxase (EC 1.11.1.9), no gene assigned.

Sulfur metabolism
- 5 H+ + 3 NADPH + Sulfite -> 3 NADP+ + 3 H2O + Hydrogen sulfide in the cytoplasm. sulfite reductase (NADPH2), no gene assigned.